One subsystem of Dyadobacter_sp_SG02 (AuReMe/HoloInteract), a genome-scale metabolic model of Dyadobacter sp. SG02: 4 reactions and 6 genes.

1. class II fumarate hydratase
   (S)-malate <=> fumarate + H2O  (cytosol)
   Genes: BMW93_RS09445

2. succinate dehydrogenase/fumarate reductase iron-sulfur subunit
   a menaquinol + fumarate <=> a menaquinone + succinate  (cytosol)
   Genes: (BMW93_RS12040) or (BMW93_RS12045)

3. succinate--CoA ligase subunit alpha
   succinate + CoA + ATP <=> succinyl-CoA + ADP + phosphate  (cytosol)
   Genes: (BMW93_RS09900) or (BMW93_RS08960)

4. malate dehydrogenase
   (S)-malate + NAD+ <=> oxaloacetate + NADH + H+  (cytosol)
   Genes: BMW93_RS19860

Subsystem: incomplete reductive TCA cycle